Path2Models BMID000000141208: Reactions with no subsystem (part 2 of 6)
Organism: Salmonella heidelberg (strain SL476)
889 reactions and 581 genes.

140. 3-succinoylsemialdehyde-pyridine dehydrogenase, EC 1.2.1.83
   2 H(+) + NADPH + 4-oxo-4-(pyridin-3-yl)butanoate ⇌ 4-oxo-4-(pyridin-3-yl)butanal + H2O + NADP(+)  (intracellular)

141. pesudooxynicotine oxidase, EC 1.4.3.24
   H2O + dioxygen + pseudooxynicotine ⇌ 4-oxo-4-(pyridin-3-yl)butanal + hydrogen peroxide + methylammonium  (intracellular)

142. N,N-dimethyl-1,4-phenylenediamine, aniline:NADP+ oxidoreductase, EC 1.7.1.6
   2 H(+) + 4-(dimethylamino)azobenzene + 2 NADPH ⇌ N,N-dimethyl-1,4-phenylenediamine + 2 NADP(+) + aniline  (intracellular)
   Genes: MetaCyc_GH9O_1627_MONOMER

143. RXN-14014
   (4S)-4-hydroxy-2,3,4,5-tetrahydro-(2S)-dipicolinate + NADPH + H(+) ⇌ (S)-2,3,4,5-tetrahydrodipicolinate(2-) + NADP(+) + H2O  (intracellular)
   Genes: MetaCyc_GH9O_76_MONOMER

144. benzoyl-CoA,NADPH:oxygen oxidoreductase (3-hydroxylating), EC 1.14.13.58
   H(+) + benzoyl-CoA + dioxygen + NADPH ⇌ 3-hydroxybenzoyl-CoA(4-) + H2O + NADP(+)  (intracellular)

145. MNXR20711_i
   H(+) + 3-hydroxybenzoyl-CoA(4-) + dioxygen ⇌ CoA + 2,5-dihydroxybenzoate  (intracellular)

146. 2-dehydro-D-gluconate:NADP+ 2-oxidoreductase, EC 1.1.1.274
   H(+) + NADPH + 2,5-didehydro-D-gluconate ⇌ NADP(+) + 2-dehydro-D-gluconate  (intracellular)
   Genes: MetaCyc_GH9O_3352_MONOMER

147. 5-dehydro-D-gluconate:NADP+ 2-oxidoreductase, EC 1.1.1.-, 1.1.1.215
   H(+) + NADPH + 2,5-didehydro-D-gluconate ⇌ NADP(+) + 5-dehydro-D-gluconate  (intracellular)
   Genes: MetaCyc_GH9O_3352_MONOMER

148. D-Gluconate:NADP+ 5-oxidoreductase, EC 1.1.1.69
   H(+) + NADPH + 5-dehydro-D-gluconate ⇌ D-gluconate + NADP(+)  (intracellular)
   Genes: MetaCyc_GH9O_5629_MONOMER

149. MNXR24214_i, EC 3.1.3.-
   H2O + 6-phosphonatooxy-D-gluconate ⇌ D-gluconate + phosphate  (intracellular)
   Genes: MetaCyc_GH9O_4782_MONOMER

150. MNXR64079_i, EC 1.1.1.100
   H(+) + a cis,cis-delta17,29-3-oxo-C48:2-[acp] + NADPH ⇌ a cis,cis-delta17,29-3-hydroxyC48:2-[acp] + NADP(+)  (intracellular)
   Genes: MetaCyc_GH9O_2325_MONOMER

151. MNXR64035_i, EC 1.1.1.100
   H(+) + a cis-delta9-3-oxo-C28:1-[acp] + NADPH ⇌ a cis-delta9-3-hydroxyC28:1-[acp] + NADP(+)  (intracellular)
   Genes: MetaCyc_GH9O_2325_MONOMER

152. MNXR64021_i, EC 1.1.1.100
   H(+) + a cis-delta11-3-oxo-C30:1-[acp] + NADPH ⇌ a cis-delta11-3-hydroxyC30:1-[acp] + NADP(+)  (intracellular)
   Genes: MetaCyc_GH9O_2325_MONOMER

153. MNXR23882_i, EC 1.1.1.100
   H(+) + NADPH + a 3-oxo-palmitoyl-[acp] ⇌ an (R)-3-hydroxypalmitoyl-[acp] + NADP(+)  (intracellular)
   Genes: MetaCyc_GH9O_2325_MONOMER

154. MNXR64043_i, EC 1.1.1.100
   H(+) + a cis-delta21-3-oxo-C40:1-[acp] + NADPH ⇌ a cis-delta21-3-hydroxyC40:1-[acp] + NADP(+)  (intracellular)
   Genes: MetaCyc_GH9O_2325_MONOMER

155. MNXR64012_i, EC 1.1.1.100
   H(+) + a cis-delta19-3-oxo-C38:1-[acp] + NADPH ⇌ a cis-delta19-3-hydroxyC38:1-[acp] + NADP(+)  (intracellular)
   Genes: MetaCyc_GH9O_2325_MONOMER

156. MNXR64031_i, EC 1.1.1.100
   H(+) + a cis,cis-delta13,25-3-oxo-C44:2-[acp] + NADPH ⇌ a cis,cis-delta13,25-3-hydroxyC44:2-[acp] + NADP(+)  (intracellular)
   Genes: MetaCyc_GH9O_2325_MONOMER

157. MNXR23892_i, EC 1.1.1.100
   H(+) + a 3-oxo-cis-vaccenoyl-[acp] + NADPH ⇌ a (R)-3-hydroxy-cis-vaccenoyl-[acp] + NADP(+)  (intracellular)
   Genes: MetaCyc_GH9O_2325_MONOMER

158. MNXR23893_i, EC 4.2.1.59
   a (R)-3-hydroxy-cis-vaccenoyl-[acp] ⇌ a cis-vaccen-2-enoyl-[acp] + H2O  (intracellular)

159. MNXR23894_i
   H(+) + a cis-vaccen-2-enoyl-[acp] + NADPH ⇌ a cis-vaccenoyl-[acp] + NADP(+)  (intracellular)

160. MNXR37890_i, EC 3.1.2.14
   H(+) + cis-vaccenate + holo-[acyl-carrier protein] ⇌ a cis-vaccenoyl-[acp] + H2O  (intracellular)

161. MNXR20965_i, EC 1.1.1.100
   H(+) + a 3-oxo-cis-Δ7-tetradecenoyl-[acp] + NADPH ⇌ a 3R-hydroxy cis Δ7-tetradecenoyl-[acp] + NADP(+)  (intracellular)
   Genes: MetaCyc_GH9O_2325_MONOMER

162. MNXR20966_i, EC 4.2.1.59
   a 3R-hydroxy cis Δ7-tetradecenoyl-[acp] ⇌ a trans-Δ3-cis-Δ7-tetradecenoyl-[acp] + H2O  (intracellular)

163. MNXR20967_i, EC 1.3.1.10
   H(+) + a trans-Δ3-cis-Δ7-tetradecenoyl-[acp] + NADPH ⇌ a cis-Δ7-tetradecenoyl-[acp] + NADP(+)  (intracellular)

164. MNXR37316_i, EC 2.3.1.41
   a 3-oxo-cis-Δ9-hexadecenoyl-[acp] + CO(2) + holo-[acyl-carrier protein] ⇌ a cis-Δ7-tetradecenoyl-[acp] + a malonyl-[acp]  (intracellular)

165. MNXR47463_i, EC 2.3.1.41
   CO(2) + an acetoacetyl-[acp] + holo-[acyl-carrier protein] ⇌ acetyl-[acyl-carrier protein] + a malonyl-[acp]  (intracellular)
   Genes: MetaCyc_GH9O_590_MONOMER or MetaCyc_GH9O_2323_MONOMER or MetaCyc_GH9O_2327_MONOMER

166. MNXR24531_i, EC 2.3.1.41
   CoA + CO(2) + a 3-oxo-behenoyl-[acp] ⇌ icosanoyl-CoA(4-) + a malonyl-[acp]  (intracellular)
   Genes: MetaCyc_GH9O_2327_MONOMER

167. MNXR62017_i, EC 2.3.1.39
   H(+) + holo-[acyl-carrier protein] + malonyl-CoA ⇌ CoA + a malonyl-[acp]  (intracellular)
   Genes: MetaCyc_GH9O_2326_MONOMER

168. MNXR62388_i, EC 2.3.1.180
   a 3-oxo-glutaryl-[acp] methyl ester + CoA + CO(2) ⇌ a malonyl-[acp] + malonyl-CoA methyl ester  (intracellular)

169. MNXR37413_i, EC 2.3.1.41
   a 3-oxo-pimelyl-[acp] methyl ester + CO(2) + holo-[acyl-carrier protein] ⇌ a glutaryl-[acp] methyl ester + a malonyl-[acp]  (intracellular)

170. MNXR21508_i, EC 1.3.1.10
   H(+) + an enoylglutaryl-[acp] methyl ester + NADPH ⇌ a glutaryl-[acp] methyl ester + NADP(+)  (intracellular)

171. MNXR64085_i, EC 1.1.1.100
   H(+) + a cis,cis-delta11,29-3-oxo-C48:2-[acp] + NADPH ⇌ a cis,cis-delta11,29-3-hydroxy C48:2-[acp] + NADP(+)  (intracellular)
   Genes: MetaCyc_GH9O_2325_MONOMER

172. MNXR64074_i, EC 1.1.1.100
   H(+) + a cis,cis-delta21,39-3-oxo-C58:2-[acp] + NADPH ⇌ a cis,cis-delta21,39-3-hydroxyC58:2-[acp] + NADP(+)  (intracellular)
   Genes: MetaCyc_GH9O_2325_MONOMER

173. reduced-riboflavin:NADP+ oxidoreductase, EC 1.5.1.30, 1.5.1.41
   2 H(+) + riboflavin + NADPH ⇌ H(+) + reduced riboflavin + NADP(+)  (intracellular)
   Genes: MetaCyc_GH9O_4926_MONOMER

174. MNXR64040_i, EC 1.1.1.100
   H(+) + a cis,cis-delta7,19-3-oxo-C38:2-[acp] + NADPH ⇌ a cis,cis-delta7,19-3-hydroxyC38:2-[acp] + NADP(+)  (intracellular)
   Genes: MetaCyc_GH9O_2325_MONOMER

175. MNXR21510_i, EC 1.1.1.100
   H(+) + a 3-oxo-pimelyl-[acp] methyl ester + NADPH ⇌ a 3R-hydroxypimelyl-[acp] methyl ester + NADP(+)  (intracellular)
   Genes: MetaCyc_GH9O_2325_MONOMER

176. MNXR21511_i, EC 4.2.1.59
   a 3R-hydroxypimelyl-[acp] methyl ester ⇌ an enoylpimelyl-[acp] methyl ester + H2O  (intracellular)

177. MNXR21512_i, EC 1.3.1.10
   H(+) + an enoylpimelyl-[acp] methyl ester + NADPH ⇌ a pimelyl-[acp] methyl ester + NADP(+)  (intracellular)

178. MNXR21513_i, EC 3.1.1.85
   H(+) + a pimelyl-[acp] + methanol ⇌ a pimelyl-[acp] methyl ester + H2O  (intracellular)

179. MNXR64091_i, EC 1.1.1.100
   H(+) + a cis,cis-delta19,31-3-oxo-C50:2-[acp] + NADPH ⇌ a cis,cis-delta19,31-3-hydroxyC50:2-[acp] + NADP(+)  (intracellular)
   Genes: MetaCyc_GH9O_2325_MONOMER

180. MNXR24442_i, EC 1.1.1.100
   NADPH + a 3-oxo-behenoyl-[acp] ⇌ NADP(+) + a (R)-3-hydroxybehenoyl-[acp]  (intracellular)
   Genes: MetaCyc_GH9O_2325_MONOMER

181. MNXR62701_i
   H(+) + NADPH + selenodiglutathione(2-) ⇌ H(+) + NADP(+) + glutathione + glutathioselenol(1-)  (intracellular)

182. S-(2-Hydroxyacyl)glutathione hydrolase, EC 3.1.2.6
   H2O + S-(2-hydroxyacyl)glutathione ⇌ glutathione + 2-hydroxy carboxylate  (intracellular)
   Genes: MetaCyc_GH9O_3345_MONOMER

183. MNXR20437_i, EC 2.5.1.18
   glutathione + RX ⇌ HX + a glutathione-toxin conjugate  (intracellular)
   Genes: MetaCyc_GH9O_3912_MONOMER or MetaCyc_GH9O_4566_MONOMER

184. MNXR35949_i, EC 3.4.19.9
   H2O + a glutathione-toxin conjugate ⇌ a [Cys-Gly]-S-conjugate + L-glutamate  (intracellular)
   Genes: MetaCyc_GH9O_4401_MONOMER

185. MNXR36124_i, EC 3.4.11.2
   S-alkyl-L-cysteine + glycine ⇌ a [Cys-Gly]-S-conjugate + H2O  (intracellular)
   Genes: MetaCyc_GH9O_2499_MONOMER

186. putrescine aminotransferase, EC 2.6.1.82
   putrescine + 2-oxoglutarate ⇌ 1-pyrroline + H2O + L-glutamate  (intracellular)
   Genes: MetaCyc_GH9O_4006_MONOMER

187. R07408, EC 1.4.3.10, 1.5.99.6, 2.6.1.82
   1-pyrroline + H2O ⇌ 4-ammoniobutanal  (intracellular)

188. MNXR63001_i
   L-glutamate + N-acetylglutaminylglutamine amide ⇌ L-glutamine zwitterion + N-acetylglutaminylglutamine  (intracellular)
   Genes: MetaCyc_GH9O_515_MONOMER or MetaCyc_GH9O_1518_MONOMER

189. MNXR63000_i
   H(+) + CoA + H2O + N-acetylglutaminylglutamine ⇌ acetyl-CoA(4-) + 2 L-glutamine zwitterion  (intracellular)

190. MNXR22325_i, EC 2.3.1.16
   CoA + 3,22-dioxochol-4-en-24-oyl-CoA ⇌ acetyl-CoA(4-) + 3-oxo-23,24-bisnorchol-4-en-22-oyl-CoA  (intracellular)
   Genes: MetaCyc_GH9O_576_MONOMER or MetaCyc_GH9O_4928_MONOMER

191. MNXR62627_i, EC 2.3.1.16
   CoA + 3-oxohexanoyl-CoA ⇌ acetyl-CoA(4-) + butanoyl-CoA  (intracellular)
   Genes: MetaCyc_GH9O_576_MONOMER or MetaCyc_GH9O_4928_MONOMER

192. MNXR19372_i, EC 2.3.1.128
   CoA + a ribosomal protein-N-acetyl-L-alanine ⇌ acetyl-CoA(4-) + a ribosomal protein-L-alanine  (intracellular)
   Genes: MetaCyc_GH9O_2359_MONOMER

193. MNXR21332_i, EC 2.3.1.16
   CoA + 4-hydroxybenzoyl-acetyl-CoA ⇌ acetyl-CoA(4-) + 4-hydroxybenzoyl-CoA(4-)  (intracellular)
   Genes: MetaCyc_GH9O_576_MONOMER or MetaCyc_GH9O_4928_MONOMER

194. MNXR22522_i
   2 H2O + acetyl-CoA(4-) ⇌ 5 H(+) + CoA + glyoxylate  (intracellular)

195. glycine:NAD+ oxidoreductase (deaminating), EC 1.4.1.1, 1.4.1.10
   H2O + glycine + NAD(+) ⇌ H(+) + NADH(2-) + NH4(+) + glyoxylate  (intracellular)
   Genes: MetaCyc_GH9O_3792_MONOMER

196. MNXR3074_i, EC 4.1.3.1
   D-threo-isocitrate(3-) ⇌ succinate(2-) + glyoxylate  (intracellular)
   Genes: MetaCyc_GH9O_5166_MONOMER

197. MNXR62931_i, EC 1.4.3.19
   H(+) + 2-iminoacetate + H2O ⇌ NH4(+) + glyoxylate  (intracellular)

198. Cystathionine L-homocysteine-lyase (deaminating), EC 4.4.1.8
   H2O + cystathionine ⇌ homocysteine zwitterion + NH4(+) + pyruvate  (intracellular)
   Genes: SeHA_C1734 or SeHA_C3409

199. R07641, EC 6.3.4.16, 6.3.5.5
   2 H(+) + carbamoyl phosphate(2-) + 2 ADP + phosphate ⇌ NH4(+) + 2 ATP + bicarbonate  (intracellular)
   Genes: MetaCyc_GH9O_81_MONOMER or MetaCyc_GH9O_82_MONOMER

200. MNXR61852_i, EC 6.4.1.2
   H(+) + ADP + phosphate + malonyl-CoA ⇌ acetyl-CoA(4-) + ATP + bicarbonate  (intracellular)
   Genes: MetaCyc_GH9O_295_MONOMER or MetaCyc_GH9O_4200_MONOMER or MetaCyc_GH9O_4201_MONOMER

201. MNXR20175_i, EC 6.3.4.14
   H(+) + a carboxylated-biotinylated [BCCP dimer] + ADP + phosphate ⇌ ATP + bicarbonate + a biotinylated [BCCP dimer]  (intracellular)
   Genes: MetaCyc_GH9O_4201_MONOMER

202. MNXR6776_i, EC 4.1.1.31
   oxaloacetate + phosphate ⇌ bicarbonate + phosphoenolpyruvate  (intracellular)
   Genes: MetaCyc_GH9O_5094_MONOMER

203. Phosphoenolpyruvate:glycerone phosphotransferase, EC 2.7.1.121
   pyruvate + glycerone phosphate ⇌ glycerone + phosphoenolpyruvate  (intracellular)
   Genes: MetaCyc_GH9O_5083_MONOMER

204. MNXR37937_i, EC 4.1.2.-
   glycerone + D-glyceraldehyde 3-phosphate ⇌ beta-D-fructofuranose 6-phosphate(2-)  (intracellular)
   Genes: MetaCyc_GH9O_5082_MONOMER

205. MNXR37190_i, EC 1.1.1.17
   H(+) + NADH(2-) + beta-D-fructofuranose 6-phosphate(2-) ⇌ NAD(+) + D-mannitol 1-phosphate  (intracellular)
   Genes: MetaCyc_GH9O_4568_MONOMER

206. MNXR63912_i, EC 1.6.5.3, 1.6.5.9
   H(+) + NADH(2-) + L-glutamine residue ⇌ an ubiquinol + NAD(+)  (intracellular)
   Genes: MetaCyc_GH9O_648_MONOMER or MetaCyc_GH9O_649_MONOMER or MetaCyc_GH9O_651_MONOMER or MetaCyc_GH9O_652_MONOMER or MetaCyc_GH9O_653_MONOMER or MetaCyc_GH9O_654_MONOMER or MetaCyc_GH9O_655_MONOMER or MetaCyc_GH9O_656_MONOMER or MetaCyc_GH9O_657_MONOMER or MetaCyc_GH9O_658_MONOMER or MetaCyc_GH9O_659_MONOMER or MetaCyc_GH9O_660_MONOMER

207. MNXR63948_i, EC 1.3.5.2, 1.3.99.11
   (S)-dihydroorotate + L-glutamine residue ⇌ an ubiquinol + orotate  (intracellular)
   Genes: MetaCyc_GH9O_2498_MONOMER

208. MNXR63940_i, EC 1.7.99.4
   nitrite + H2O + L-glutamine residue ⇌ an ubiquinol + nitrate  (intracellular)
   Genes: MetaCyc_GH9O_731_MONOMER or MetaCyc_GH9O_733_MONOMER

209. MNXR64189_i, EC 1.3.5.1
   succinate(2-) + L-glutamine residue ⇌ an ubiquinol + fumarate(2-)  (intracellular)
   Genes: MetaCyc_GH9O_2795_MONOMER or MetaCyc_GH9O_2796_MONOMER

210. MNXR63984_i
   H(+) + an ubiquinol + (S)-1-pyrroline-5-carboxylate ⇌ L-proline + L-glutamine residue  (intracellular)
   Genes: MetaCyc_GH9O_2420_MONOMER

211. MNXR62045_i, EC 1.6.5.3
   5 H(+) + NADH(2-) + L-glutamine residue ⇌ 4 H(+) + an ubiquinol + NAD(+)  (intracellular)
   Genes: MetaCyc_GH9O_648_MONOMER or MetaCyc_GH9O_649_MONOMER or MetaCyc_GH9O_650_MONOMER or MetaCyc_GH9O_651_MONOMER or MetaCyc_GH9O_652_MONOMER or MetaCyc_GH9O_653_MONOMER or MetaCyc_GH9O_654_MONOMER or MetaCyc_GH9O_655_MONOMER or MetaCyc_GH9O_656_MONOMER or MetaCyc_GH9O_657_MONOMER or MetaCyc_GH9O_658_MONOMER or MetaCyc_GH9O_659_MONOMER or MetaCyc_GH9O_660_MONOMER

212. MNXR61449_i, EC 1.10.2.2
   2 a reduced c-type cytochrome + L-glutamine residue ⇌ an ubiquinol + 2 ferricytochrome c  (intracellular)

213. MNXR63906_i, EC 1.10.3.-
   4 H(+) + 2 H2O + 2 L-glutamine residue ⇌ 4 H(+) + 2 an ubiquinol + dioxygen  (intracellular)

214. MNXR62271_i, EC 1.1.5.5
   ethanol + L-glutamine residue ⇌ an ubiquinol + acetaldehyde  (intracellular)
   Genes: MetaCyc_GH9O_1491_MONOMER or MetaCyc_GH9O_1728_MONOMER or MetaCyc_GH9O_2684_MONOMER

215. MNXR63907_i, EC 1.10.3.10
   8 H(+) + 2 H2O + 2 L-glutamine residue ⇌ 8 H(+) + 2 an ubiquinol + dioxygen  (intracellular)
   Genes: MetaCyc_GH9O_3131_MONOMER or MetaCyc_GH9O_3132_MONOMER or MetaCyc_GH9O_3133_MONOMER or MetaCyc_GH9O_3134_MONOMER

216. MNXR63900_i, EC 1.1.5.3
   L-glutamine residue + sn-glycerol 3-phosphate(2-) ⇌ an ubiquinol + glycerone phosphate  (intracellular)
   Genes: MetaCyc_GH9O_696_MONOMER or MetaCyc_GH9O_697_MONOMER or MetaCyc_GH9O_698_MONOMER or MetaCyc_GH9O_4370_MONOMER

217. MNXR62394_i, EC 1.2.5.1
   H2O + pyruvate + L-glutamine residue ⇌ CO(2) + an ubiquinol + acetate  (intracellular)
   Genes: MetaCyc_GH9O_188_MONOMER or MetaCyc_GH9O_2586_MONOMER

218. MNXR61961_i, EC 1.1.5.2
   beta-D-glucose + L-glutamine residue ⇌ an ubiquinol + D-glucono-1,5-lactone  (intracellular)
   Genes: MetaCyc_GH9O_207_MONOMER

219. MNXR61934_i, EC 3.1.1.6
   H2O + 13-[O(2')-β-D-glucopyranosyl-β-D-glucopyranosyloxy]docosanoate O(6'')-acetate ⇌ H(+) + acetate + 13-[O(2')-β-D-glucopyranosyl-β-D-glucopyranosyloxy]docosanoate  (intracellular)
   Genes: MetaCyc_GH9O_3071_MONOMER

220. RXN-13889
   a sophorosyloxyfatty acid 6',6''-diacetate: + H2O ⇌ a sophorosyloxyfatty acid O(6'')-acetate: + acetate + H(+)  (intracellular)
   Genes: MetaCyc_GH9O_3071_MONOMER

221. MNXR61935_i, EC 3.1.1.6
   H2O + 13-sophorosyloxydocosanoate 6',6''-diacetate ⇌ H(+) + acetate + 13-[O(2')-β-D-glucopyranosyl-β-D-glucopyranosyloxy]docosanoate O(6'')-acetate  (intracellular)

222. RXN-13890
   a sophorosyloxyfatty acid O(6'')-acetate: + H2O ⇌ a sophorosyloxyfatty acid: + acetate + H(+)  (intracellular)
   Genes: MetaCyc_GH9O_3071_MONOMER

223. MNXR32316_i, EC 2.1.1.152
   H(+) + S-adenosyl-L-homocysteine + acetate + precorrin-6A ⇌ precorrin-5(8-) + S-adenosyl-L-methionine + H2O  (intracellular)

224. MNXR57388_i, EC 2.1.1.173
   H(+) + N2-methylguanine2445 in 23S rRNA + S-adenosyl-L-homocysteine ⇌ guanine2445 in 23S rRNA + S-adenosyl-L-methionine  (intracellular)
   Genes: MetaCyc_GH9O_2494_MONOMER

225. MNXR62487_i, EC 2.1.1.166
   H(+) + 2-O-methyluridine2552 in 23S rRNA + S-adenosyl-L-homocysteine ⇌ uridine2552 in 23S rRNA + S-adenosyl-L-methionine  (intracellular)
   Genes: MetaCyc_GH9O_4102_MONOMER

226. MNXR710_i, EC 2.1.1.163
   H(+) + S-adenosyl-L-homocysteine + menaquinol-8 ⇌ S-adenosyl-L-methionine + 2-demethylmenaquinol-8  (intracellular)
   Genes: MetaCyc_GH9O_4916_MONOMER

227. MNXR55224_i, EC 2.5.1.74
   H(+) + 1,4-dihydroxy-2-naphthoate + all-trans-Octaprenyl diphosphate ⇌ diphosphate(3-) + CO(2) + 2-demethylmenaquinol-8  (intracellular)
   Genes: MetaCyc_GH9O_5057_MONOMER

228. MNXR9564_i, EC 1.14.11.34
   H(+) + N(omega)-hydroxyarginine + CO(2) + succinate(2-) ⇌ 2-oxoglutarate + dioxygen + L-argininium(1+)  (intracellular)

229. MNXR24262_i, EC 1.1.3.-
   (R)-2-hydroxyglutarate + dioxygen ⇌ 2-oxoglutarate + hydrogen peroxide  (intracellular)
   Genes: MetaCyc_GH9O_3458_MONOMER

230. MNXR61606_i, EC 2.6.1.57
   2-oxoglutarate + aromatic amino acid ⇌ L-glutamate + an aromatic oxo-acid  (intracellular)
   Genes: MetaCyc_GH9O_2512_MONOMER or MetaCyc_GH9O_5222_MONOMER

231. MNXR37935_i, EC 6.3.2.17
   a 5,10-methylene-tetrahydrofolate + ATP + L-glutamate ⇌ a 5,10-methylene-tetrahydrofolate + ADP + phosphate  (intracellular)
   Genes: MetaCyc_GH9O_603_MONOMER

232. MNXR37110_i, EC 6.3.2.17
   ATP + an N10-formyl-tetrahydrofolate + L-glutamate ⇌ ADP + an N10-formyl-tetrahydrofolate + phosphate  (intracellular)
   Genes: MetaCyc_GH9O_603_MONOMER

233. MNXR37108_i, EC 6.3.2.17
   a tetrahydrofolate-glutamate + ATP + L-glutamate ⇌ a tetrahydrofolate-glutamate + ADP + phosphate  (intracellular)
   Genes: MetaCyc_GH9O_603_MONOMER

234. MNXR38010_i, EC 6.3.2.-
   ATP + alpha-N-peptidyl-L-glutamate + L-glutamate ⇌ a [protein] α-L-glu-α-L-glu + ADP + phosphate  (intracellular)
   Genes: MetaCyc_GH9O_2611_MONOMER

235. MNXR63614_i, EC 6.3.5.11
   2 H2O + 2 ATP + 2 L-glutamine zwitterion + cobyrinate ⇌ 3 H(+) + 2 ADP + 2 L-glutamate + 2 phosphate + cob(II)yrinic acid a,c diamide(4-)  (intracellular)
   Genes: MetaCyc_GH9O_1068_MONOMER

236. MNXR62101_i, EC 1.16.8.1
   3 H(+) + flavin mononucleotide + 2 cob(I)yrinate a,c-diamide ⇌ FMNH2 + 2 cob(II)yrinic acid a,c diamide(4-)  (intracellular)
   Genes: MetaCyc_GH9O_2841_MONOMER

237. MNXR23444_i, EC 1.14.99.40
   H(+) + NADH(2-) + FMNH2 + dioxygen ⇌ 5,6-dimethylbenzimidazole + D-erythrose 4-phosphate(2-) + unknown + NAD(+)  (intracellular)

238. MNXR24134_i
   selenophosphate + tRNA containing 5-methylaminomethyl-2-thiouridylate ⇌ tRNA containing 5-methylaminomethyl-2-selenouridine + unknown  (intracellular)
   Genes: MetaCyc_GH9O_3044_MONOMER

239. MNXR21100_i, EC 1.1.1.1
   H(+) + NADH(2-) + 3-methoxy-4-hydroxyphenylglycolaldehyde ⇌ 3-methoxy-4-hydroxyphenylglycol + NAD(+)  (intracellular)
   Genes: MetaCyc_GH9O_1491_MONOMER or MetaCyc_GH9O_1728_MONOMER or MetaCyc_GH9O_2684_MONOMER

240. MNXR22914_i, EC 1.1.1.1
   H(+) + NADH(2-) + 3-methylthiopropanal ⇌ 3-methylthiopropanol + NAD(+)  (intracellular)
   Genes: MetaCyc_GH9O_1491_MONOMER or MetaCyc_GH9O_1728_MONOMER or MetaCyc_GH9O_2684_MONOMER

241. Secondary_alcohol:NAD+ oxidoreductase, EC 1.1.1.1, 1.1.1.-
   H(+) + NADH(2-) + ketone ⇌ a secondary alcohol + NAD(+)  (intracellular)
   Genes: MetaCyc_GH9O_1491_MONOMER or MetaCyc_GH9O_1728_MONOMER or MetaCyc_GH9O_2684_MONOMER

242. RXN66-478
   phytol + NAD(+) ⇌ phytenal: C20H38O + NADH(2-) + H(+)  (intracellular)
   Genes: MetaCyc_GH9O_1491_MONOMER or MetaCyc_GH9O_1728_MONOMER or MetaCyc_GH9O_2684_MONOMER

243. 3-Methylbutanol:NAD(P) oxidoreductase, EC 1.1.1.1, 1.1.1.265
   H(+) + NADH(2-) + 3-methylbutanal ⇌ isoamylol + NAD(+)  (intracellular)
   Genes: MetaCyc_GH9O_1491_MONOMER or MetaCyc_GH9O_1728_MONOMER or MetaCyc_GH9O_2684_MONOMER

244. Hydrogen:NAD+ oxidoreductase, EC 1.12.1.2, 1.8.1.15
   H(+) + NADH(2-) ⇌ NAD(+) + H2  (intracellular)
   Genes: MetaCyc_GH9O_1430_MONOMER or MetaCyc_GH9O_1431_MONOMER or MetaCyc_GH9O_3919_MONOMER or MetaCyc_GH9O_3920_MONOMER or MetaCyc_GH9O_3921_MONOMER or MetaCyc_GH9O_3922_MONOMER

245. Reduced ferredoxin:dinitrogen oxidoreductase (ATP-hydrolysing), EC 1.18.6.1
   H2 ⇌ 2 H(+) + 2 e(-)  (intracellular)
   Genes: MetaCyc_GH9O_3536_MONOMER

246. MNXR64198_i
   thioredoxin ⇌ thioredoxin disulfide + 2 e(-)  (intracellular)

247. MNXR63596_i, EC 1.8.4.11
   thioredoxin + a protein-L-methionine-(S)-S-oxide ⇌ thioredoxin disulfide + H2O + L-methionine zwitterion  (intracellular)
   Genes: MetaCyc_GH9O_5537_MONOMER

248. S-adenosyl-L-methionine:fluoride adenosyltransferase, EC 2.5.1.63
   5'-deoxy-5'-fluoroadenosine + L-methionine zwitterion ⇌ S-adenosyl-L-methionine + fluoride  (intracellular)

249. MNXR62389_i, EC 2.1.1.197
   S-adenosyl-L-homocysteine + malonyl-CoA methyl ester ⇌ S-adenosyl-L-methionine + malonyl-CoA  (intracellular)

250. MNXR63809_i, EC 2.3.1.-
   holo-[acyl-carrier protein] + malonyl-CoA ⇌ CoA + a malonate decarboxylase (malonyl form)  (intracellular)
   Genes: MetaCyc_GH9O_2326_MONOMER

251. MNXR23978_i, EC 4.1.1.87
   H(+) + a malonate decarboxylase (malonyl form) ⇌ CO(2) + a malonate decarboxylase (acetyl form)  (intracellular)

252. MNXR23977_i, EC 2.3.1.187
   malonate(2-) + a malonate decarboxylase (acetyl form) ⇌ acetate + a malonate decarboxylase (malonyl form)  (intracellular)

253. MNXR20224_i, EC 6.2.1.22
   acetate + ATP + a [citrate-lyase] (thiol form) ⇌ diphosphate(3-) + AMP + a [citrate-lyase] (acetyl form)  (intracellular)

254. MNXR19391_i, EC 2.3.1.49
   S-acetylphosphopantotheine(2-) + a [citrate-lyase] (thiol form) ⇌ D-pantetheine 4'-phosphate + a [citrate-lyase] (acetyl form)  (intracellular)

255. MNXR20227_i, EC 3.1.2.16
   6 H2O + a [citrate-lyase] (acetyl form) ⇌ 6 acetate + a [citrate-lyase] (thiol form)  (intracellular)

256. MNXR20229_i, EC 2.8.3.10
   citrate + a [citrate-lyase] (acetyl form) ⇌ a [citrate-lyase] (citryl form) + acetate  (intracellular)
   Genes: MetaCyc_GH9O_70_MONOMER or MetaCyc_GH9O_2930_MONOMER

257. MNXR20228_i, EC 4.1.3.34
   oxaloacetate + a [citrate-lyase] (acetyl form) ⇌ a [citrate-lyase] (citryl form)  (intracellular)
   Genes: MetaCyc_GH9O_70_MONOMER or MetaCyc_GH9O_2930_MONOMER

258. MNXR55232_i
   2-Amino-4-hydroxy-6-hydroxymethyl-7,8-dihydropteridine diphosphate + 4-(β-D-ribofuranosyl)aminobenzene-5'-phosphate ⇌ 2 H(+) + diphosphate(3-) + 7,8-H2pterin-6-yl-methyl-4-(β-D-ribofuranosyl)aminobenzene 5'-phosphate  (intracellular)
   Genes: MetaCyc_GH9O_4099_MONOMER

259. MNXR20784_i, EC 6.3.4.5
   H(+) + canavaninosuccinate + diphosphate(3-) + AMP ⇌ O-ureidohomoserine + ATP + L-aspartate(1-)  (intracellular)
   Genes: MetaCyc_GH9O_4092_MONOMER

260. MNXR23556_i, EC 2.1.3.-
   carbamoyl phosphate(2-) + L-canaline ⇌ O-ureidohomoserine + phosphate  (intracellular)
   Genes: MetaCyc_GH9O_5608_MONOMER or MetaCyc_GH9O_5615_MONOMER

261. MNXR36924_i, EC 3.4.13.21
   an L-amino acid + L-aspartate(1-) ⇌ a dipetide with aspartate at N-terminal + H2O  (intracellular)
   Genes: MetaCyc_GH9O_5173_MONOMER

262. MNXR55084_i, EC 1.4.3.-, 1.4.3.16
   H(+) + succinate(2-) + Iminoaspartate ⇌ L-aspartate(1-) + fumarate(2-)  (intracellular)
   Genes: MetaCyc_GH9O_334_MONOMER

263. MNXR22505_i, EC 4.3.2.1
   L-canavanine + fumarate(2-) ⇌ canavaninosuccinate  (intracellular)
   Genes: MetaCyc_GH9O_5098_MONOMER

264. MNXR20707_i
   diphosphate(3-) + AMP + 3-phenylpropionyl-CoA ⇌ CoA + 3-phenylpropionate + ATP  (intracellular)

265. MNXR62135_i, EC 2.9.1.2
   selenophosphate + O-phospho-L-seryl-tRNA(Sec) ⇌ diphosphate(3-) + H2O + L-selenocysteinyl-tRNA(Sec)  (intracellular)
   Genes: MetaCyc_GH9O_4565_MONOMER

266. Deoxynucleoside triphosphate:DNA deoxynucleotidyltransferase, EC 2.7.7.31, 2.7.7.49, 2.7.7.7
   2'-deoxyribonucleoside triphosphate + DNA ⇌ diphosphate(3-) + DNA  (intracellular)
   Genes: MetaCyc_GH9O_122_MONOMER or MetaCyc_GH9O_294_MONOMER or MetaCyc_GH9O_1142_MONOMER or MetaCyc_GH9O_1143_MONOMER or MetaCyc_GH9O_1291_MONOMER or MetaCyc_GH9O_2319_MONOMER or MetaCyc_GH9O_2897_MONOMER or MetaCyc_GH9O_3081_MONOMER or MetaCyc_GH9O_3282_MONOMER or MetaCyc_GH9O_3342_MONOMER or MetaCyc_GH9O_4766_MONOMER or MetaCyc_GH9O_4950_MONOMER or MetaCyc_GH9O_5623_MONOMER

267. MNXR36914_i, EC 3.2.2.23
   DNA + 2,6-diamino-5-formamido-4-hydroxypyrimidine ⇌ a DNA containing ring-opened 7-methylguanine + H2O  (intracellular)
   Genes: MetaCyc_GH9O_4614_MONOMER

268. MNXR61647_i, EC 3.1.21.7
   H2O + DNA ⇌ a 5'-phospho terminated DNA + a 3'-hydroxy terminated DNA  (intracellular)
   Genes: MetaCyc_GH9O_5732_MONOMER

269. MNXR61655_i, EC 3.1.26.4
   H2O + a RNA-DNA hybrid ⇌ DNA + a nucleoside monophosphate  (intracellular)
   Genes: MetaCyc_GH9O_293_MONOMER or MetaCyc_GH9O_3343_MONOMER

270. MNXR37944_i, EC 3.1.13.1
   a tRNA precursor with a 5' extension and a long 3' trailer ⇌ a tRNA precursor with a 5' extension + a nucleoside monophosphate  (intracellular)
   Genes: MetaCyc_GH9O_1550_MONOMER

271. MNXR37999_i, EC 2.7.7.56
   ribonucleoside diphosphate + a tRNA precursor with a 5' extension ⇌ a tRNA precursor with a 5' extension and a short 3' extension + phosphate  (intracellular)
   Genes: MetaCyc_GH9O_3989_MONOMER

272. MNXR38001_i, EC 3.1.13.5
   a tRNA precursor with a 5' extension and a short 3' extension ⇌ a tRNA precursor with a 5' extension + a nucleoside monophosphate  (intracellular)
   Genes: MetaCyc_GH9O_1397_MONOMER

273. MNXR24308_i, EC 3.1.26.5
   a tRNA precursor with a 5' extension ⇌ a single-stranded RNA + an uncharged tRNA  (intracellular)
   Genes: MetaCyc_GH9O_666_MONOMER or MetaCyc_GH9O_1884_MONOMER or MetaCyc_GH9O_4188_MONOMER or MetaCyc_GH9O_4770_MONOMER

274. MNXR19663_i, EC 3.1.26.3
   RNase III mRNA processing substrate ⇌ RNase III processing product mRNA + 2 a single-stranded RNA  (intracellular)
   Genes: MetaCyc_GH9O_666_MONOMER or MetaCyc_GH9O_1884_MONOMER or MetaCyc_GH9O_4188_MONOMER

275. MNXR24321_i, EC 3.1.26.12
   RNase E mRNA processing substrate ⇌ RNase E processing product mRNA + a single-stranded RNA  (intracellular)
   Genes: MetaCyc_GH9O_666_MONOMER or MetaCyc_GH9O_1884_MONOMER or MetaCyc_GH9O_2337_MONOMER or MetaCyc_GH9O_4188_MONOMER

276. MNXR19661_i, EC 3.1.26.12
   RNase E degradation substrate mRNA ⇌ a single-stranded RNA  (intracellular)
   Genes: MetaCyc_GH9O_666_MONOMER or MetaCyc_GH9O_1884_MONOMER or MetaCyc_GH9O_2337_MONOMER or MetaCyc_GH9O_4188_MONOMER

277. MNXR24322_i, EC 3.1.26.12
   5S rRNA + 2 a single-stranded RNA ⇌ 9S rRNA  (intracellular)
   Genes: MetaCyc_GH9O_666_MONOMER or MetaCyc_GH9O_1884_MONOMER or MetaCyc_GH9O_2337_MONOMER or MetaCyc_GH9O_4188_MONOMER

278. MNXR24323_i, EC 3.1.26.12
   RNase G degradation substrate mRNA ⇌ 2 a single-stranded RNA  (intracellular)
   Genes: MetaCyc_GH9O_666_MONOMER or MetaCyc_GH9O_1884_MONOMER or MetaCyc_GH9O_2337_MONOMER or MetaCyc_GH9O_4188_MONOMER

279. MNXR19665_i, EC 3.1.26.5
   a tRNA precursor with a 5' extension and a short 3' extension ⇌ a single-stranded RNA + a tRNA precursor with a short 3' extension  (intracellular)
   Genes: MetaCyc_GH9O_666_MONOMER or MetaCyc_GH9O_1884_MONOMER or MetaCyc_GH9O_4188_MONOMER or MetaCyc_GH9O_4770_MONOMER

280. MNXR38000_i, EC 2.7.7.56
   ribonucleoside diphosphate + an uncharged tRNA ⇌ a tRNA precursor with a short 3' extension + phosphate  (intracellular)
   Genes: MetaCyc_GH9O_3989_MONOMER

281. MNXR38002_i, EC 3.1.13.5
   a tRNA precursor with a short 3' extension ⇌ an uncharged tRNA + a nucleoside monophosphate  (intracellular)
   Genes: MetaCyc_GH9O_1397_MONOMER

282. MNXR38004_i, EC 3.1.13.1
   a nucleoside monophosphate ⇌ mutated tRNA  (intracellular)
   Genes: MetaCyc_GH9O_1550_MONOMER

283. MNXR37948_i, EC 3.1.11.-
   DNA ⇌ a nucleoside monophosphate  (intracellular)
   Genes: MetaCyc_GH9O_3282_MONOMER

284. MNXR61639_i, EC 3.1.13.3
   H2O + oligonucleotide ⇌ a nucleoside monophosphate  (intracellular)
   Genes: MetaCyc_GH9O_5472_MONOMER

285. MNXR61640_i, EC 3.1.13.5
   a nucleoside monophosphate + polynucleotide ⇌ a tRNA precursor  (intracellular)
   Genes: MetaCyc_GH9O_1397_MONOMER

286. MNXR24844_i, EC 2.7.7.72
   ATP + a tRNA precursor + 2 CTP(3-) ⇌ 3 diphosphate(3-) + a tRNA containing a 3' CCA end  (intracellular)
   Genes: MetaCyc_GH9O_3989_MONOMER

287. diphosphate phosphohydrolase, EC 3.6.1.1
   H(+) + 2 phosphate ⇌ diphosphate(3-) + H2O  (intracellular)
   Genes: MetaCyc_GH9O_5544_MONOMER